One subsystem of AGORA2 Streptococcus agalactiae FSL S3 014, a genome-scale metabolic model of Streptococcus agalactiae FSL S3 014, version 2.01: 6 reactions and 7 genes.

1. 3-Ethylmalate glyoxylate-lyase (CoA-butanoylating)
   3-Ethylmalate + CoA + H+ <-> Butanoyl-CoA + glyoxylate + H2O  (cytosol)
   Genes: WP_000586353.1

2. Glyoxylate Oxidase
   glyoxylate + H2O + NAD+ -> 2 H+ + NADH + oxalate(2-)  (cytosol)
   Genes: WP_000323650.1

3. Glycolate dehydrogenase (NAD), EC 1.1.1.26
   glyoxylate + H+ + NADH -> glycolate + NAD+  (cytosol)
   Genes: (SAG0039_RS115900 and SAG0039_RS115900) or SAG0039_RS115900

4. Glycolate Dehydrogenase (NADP), EC 1.1.1.79
   glyoxylate + H+ + NADPH -> glycolate + NADP+  (cytosol)
   Genes: SAG0039_RS115900 and SAG0039_RS115900

5. Glycoaldehyde:CO2 ligase, EC 4.1.1.40
   CO2 + glycolaldehyde -> H+ + 3-hydroxypyruvate  (cytosol)
   Genes: SAG0039_RS120155 or QOR44_RS02390

6. hydroxypyruvate isomerase, EC 5.3.1.22
   3-hydroxypyruvate <-> 2-Hydroxy-3-oxopropanoate  (cytosol)
   Genes: WP_000686152.1 or lacA

Genes: WP_000586353.1, SAG0039_RS120155, QOR44_RS02390, WP_000323650.1, SAG0039_RS115900, WP_000686152.1, lacA

Subsystem: Glyoxylate and dicarboxylate metabolism